AGORA2 Escherichia coli DEC14C: Lipopolysaccharide biosynthesis
Organism: Escherichia coli DEC14C
31 reactions and 29 genes.

- phosphate + Sucrose <=> D-Fructose + D-Glucose 1-phosphate in the cytosol. Glucosyltransferase IV, reversible (EC 2.4.1.-), encoded by WP_000810500.1.
- D-Arabinose 5-phosphate + H2O + Phosphoenolpyruvate <=> 3-Deoxy-D-manno-octulosonate 8-phosphate + phosphate in the cytosol. 3-deoxy-D-manno-octulosonic-acid 8-phosphate synthease, reversible (EC 2.5.1.55), encoded by BD97_RS16510.
- H2O + 3-Deoxy-D-manno-octulosonate 8-phosphate => 3-Deoxy-D-manno-2-octulosonate + phosphate in the cytosol. 3-deoxy-manno-octulosonate-8-phosphatase (EC 3.1.3.45), encoded by BD97_RS06430.
- CTP + 3-Deoxy-D-manno-2-octulosonate => CMP-3-deoxy-D-manno-octulosonate + Diphosphate in the cytosol. 3-deoxy-manno-octulosonate cytidylyltransferase (EC 2.7.7.38), encoded by (WP_000011590.1 or BD97_RS17795) or (BD97_RS21825 or BD97_RS15740 or WP_000922446.1).
- CMP-3-deoxy-D-manno-octulosonate + KDO-lipid IV(A) <=> CMP + H+ + KDO(2)-lipid IV(A) in the cytosol. 3-deoxy-D-manno-octulosonic acid transferase (EC 2.4.99.13), no gene assigned.
- Dodecanoyl-ACP (n-C12:0ACP) + KDO(2)-lipid IV(A) => acyl carrier protein + KDO(2)-lipid IV(A) with laurate in the cytosol. Endotoxin Synthesis (lauroyl transferase) (EC 2.3.1.-), encoded by BD97_RS17145 or BD97_RS10650 or BD97_RS13270.
- KDO(2)-lipid IV(A) with laurate + Myristoyl-ACP (n-C14:0ACP) => acyl carrier protein + KDO(2)-lipid (A) in the cytosol. Endotoxin Synthesis (myristoyl transferase) (EC 2.3.1.-), encoded by WP_001295501.1.
- ADP-L-glycero-D-manno-heptose + KDO(2)-lipid (A) => ADP + H+ + heptosyl-kdo2-lipidA in the cytosol. heptosyltransferase I (LPS core synthesis) (EC 2.4.1.-), encoded by BD97_RS04425.
- ADP-L-glycero-D-manno-heptose + heptosyl-kdo2-lipidA => ADP + H+ + heptosyl-heptosyl-kdo2-lipidA in the cytosol. heptosyltransferase II (LPS core synthesis) (EC 2.4.1.-), encoded by BD97_RS04430.
- ATP + heptosyl-heptosyl-kdo2-lipidA => ADP + H+ + phospho-heptosyl-heptosyl-kdo2-lipidA in the cytosol. LPS heptose kinase I (LPS core synthesis) (EC 2.7.1.166), encoded by BD97_RS04405.
- ADP-L-glycero-D-manno-heptose + phospho-heptosyl-heptosyl-kdo2-lipidA => ADP + H+ + heptosyl-phospho-heptosyl-heptosyl-kdo2-lipidA in the cytosol. heptosyltransferase III (LPS core synthesis) (EC 2.4.1.-), encoded by BD97_RS04395.
- ATP + heptosyl-phospho-heptosyl-heptosyl-kdo2-lipidA => ADP + H+ + phospho-heptosyl-phospho-heptosyl-heptosyl-kdo2-lipidA in the cytosol. LPS heptose kinase II (LPS core synthesis) (EC 2.7.1.167), no gene assigned.
- CMP-3-deoxy-D-manno-octulosonate + phospho-heptosyl-phospho-heptosyl-heptosyl-kdo2-lipidA => CMP + H+ + kdo-phospho-heptosyl-phospho-heptosyl-heptosyl-kdo2-lipidA in the cytosol. 3-deoxy-D-manno-octulosonic acid transferase III (LPS core biosynthesis) (EC 2.4.99.12), no gene assigned.
- dTDP-L-rhamnose + kdo-phospho-heptosyl-phospho-heptosyl-heptosyl-kdo2-lipidA => dTDP + H+ + inner core oligosaccharide lipid A (E coli) in the cytosol. rhamnosyltransferase I (LPS core biosynthesis) (EC 2.4.1.-), no gene assigned.
- inner core oligosaccharide lipid A (E coli) + UDPglucose => glucosyl-inner core oligosaccharide lipid A + H+ + UDP in the cytosol. glucosyltransferase I (LPS core synthesis) (EC 2.4.1.-), encoded by BD97_RS04400.
- glucosyl-inner core oligosaccharide lipid A + UDPglucose => galactosyl-glucosyl-inner core oligosaccharide lipid A + H+ + UDP in the cytosol. galactosyltransferase I (LPS core synthesis) (EC 2.4.1.-), no gene assigned.
- galactosyl-glucosyl-inner core oligosaccharide lipid A + UDPglucose => glucosyl-galactosyl-glucosyl-inner core oligosaccharide lipid A + H+ + UDP in the cytosol. glucosyltransferase II (LPS core synthesis) (EC 2.4.1.-), encoded by BD97_RS04410.
- glucosyl-galactosyl-glucosyl-inner core oligosaccharide lipid A + UDPglucose => glucosyl-glucosyl-galactosyl-glucosyl-inner core oligosaccharide lipid A + H+ + UDP in the cytosol. glucosyltransferase III (LPS core synthesis) (EC 2.4.1.-), no gene assigned.
- ADP-L-glycero-D-manno-heptose + glucosyl-glucosyl-galactosyl-glucosyl-inner core oligosaccharide lipid A => ADP + core oligosaccharide lipid A + H+ in the cytosol. heptosyltransferase IV (LPS core synthesis) (EC 2.4.1.56), encoded by BD97_RS04415.
- CMP-3-deoxy-D-manno-octulosonate + 2,3,23-Tetrakis(beta-hydroxymyristoyl)-D-glucosaminyl-1,6-beta-D-glucosamine 1,4-bisphosphate => CMP + H+ + KDO-lipid IV(A) in the cytosol. 3-deoxy-D-manno-octulosonic acid transferase (EC 2.4.99.12), no gene assigned.
- Sedoheptulose 7-phosphate <=> D-Glycero-D-manno-heptose 7-phosphate in the cytosol. sedoheptulose 7-phosphate isomerase (reversible) (EC 5.3.1.-), no gene assigned.
- ATP + D-Glycero-D-manno-heptose 7-phosphate => ADP + D-Glycero-D-manno-heptose 1,7-bisphosphate + H+ in the cytosol. D-glycero-D-manno-heptose 7-phosphate kinase (EC 2.7.1.167, 2.7.7.70), no gene assigned.
- D-Glycero-D-manno-heptose 1,7-bisphosphate + H2O => D-Glycero-D-manno-heptose 1-phosphate + phosphate in the cytosol. D-glycero-D-manno-heptose 1,7-bisphosphate phosphatase (EC 3.1.3.82, 3.1.3.83), encoded by BD97_RS21695.
- ATP + D-Glycero-D-manno-heptose 1-phosphate + H+ => ADP-D-glycero-D-manno-heptose + Diphosphate in the cytosol. D-glycero-D-manno-hepose 1-phosphate adenyltransferase (EC 2.7.1.167, 2.7.7.70), no gene assigned.
- ADP-D-glycero-D-manno-heptose => ADP-L-glycero-D-manno-heptose in the cytosol. ADP-D-glycero-D-manno-heptose epimerase (EC 5.1.3.20), encoded by BD97_RS04435.
- dTDP-4-dehydro-6-deoxy-L-mannose(2-) + H+ + NADPH <=> dTDP-L-rhamnose + NADP+ in the cytosol. dTDP-4-dehydrorhamnose reductase, reversible (EC 1.1.1.133), no gene assigned.
- H2O + UDP-3-O-(3-hydroxytetradecanoyl)-N-acetylglucosamine => Acetate + UDP-3-O-(3-hydroxytetradecanoyl)-D-glucosamine in the cytosol. UDP-3-O-acetylglucosamine deacetylase (EC 3.5.1.108), encoded by WP_000595482.1 or BD97_RS22190.
- (R)-3-Hydroxytetradecanoyl-[acyl-carrier protein] + UDP-3-O-(3-hydroxytetradecanoyl)-D-glucosamine => acyl carrier protein + H+ + UDP-2,3-bis(3-hydroxytetradecanoyl)glucosamine in the cytosol. UDP-3-O-(3-hydroxymyristoyl)glucosamine acyltransferase (EC 2.3.1.191), encoded by BD97_RS21805.
- 2,3-Bis(3-hydroxytetradecanoyl)-beta-D-glucosaminyl 1-phosphate + UDP-2,3-bis(3-hydroxytetradecanoyl)glucosamine => H+ + Lipid A Disaccharide + UDP in the cytosol. Lipid A disaccaride synthase (EC 2.4.1.182), encoded by WP_000139654.1 or BD97_RS21795.
- ATP + Lipid A Disaccharide => ADP + H+ + 2,3,23-Tetrakis(beta-hydroxymyristoyl)-D-glucosaminyl-1,6-beta-D-glucosamine 1,4-bisphosphate in the cytosol. Tetraacyldisaccharide 4kinase (EC 2.7.1.130), encoded by BD97_RS17810 or WP_000570540.1.
- H2O + UDP-2,3-bis(3-hydroxytetradecanoyl)glucosamine => 2 H+ + 2,3-Bis(3-hydroxytetradecanoyl)-beta-D-glucosaminyl 1-phosphate + UMP in the cytosol. UDP-sugar hydrolase (EC 3.6.1.45), encoded by BD97_RS20165.